Lactobacillus paracasei strain TK1501 (Tjmoutinho/Lactobacillus): genome-scale metabolic model of Lacticaseibacillus paracasei
File 1597.127.xml in the GitHub repository Tjmoutinho/Lactobacillus.

The model has 1114 reactions, 1164 metabolites and 612 genes. Metabolites by compartment: cytosol 1060, extracellular 104.
The model file names no subsystems; reactions are grouped by the subsystem or pathway that their identifiers have in BiGG, VMH, KEGG or MetaCyc, so a group may be only a fragment of its pathway.

Subsystems (reactions, genes):
- Reactions with no subsystem: 297, 221
- Transport: 111, 116
- Exchange and demand reactions: 105, 0
- Purine metabolism: 52, 39
- Pyrimidine metabolism: 45, 37
- Glycolysis / Gluconeogenesis: 23, 36
- Glycine, serine and threonine metabolism: 20, 21
- Pentose phosphate pathway: 18, 24
- Galactose metabolism: 15, 23
- Histidine metabolism: 15, 15
- Porphyrin and chlorophyll metabolism: 14, 3
- Valine, leucine and isoleucine degradation: 13, 5
- Alanine, aspartate and glutamate metabolism: 13, 13
- Amino sugar and nucleotide sugar metabolism: 13, 14
- Fatty acid biosynthesis: 12, 5
- Starch and sucrose metabolism: 11, 16
- Pantothenate and CoA biosynthesis: 11, 7
- Arginine and proline metabolism: 11, 9
- One carbon pool by folate: 11, 7
- Pyruvate metabolism: 11, 21
- Cysteine and methionine metabolism: 10, 12
- Glycerophospholipid metabolism: 10, 9
- Nicotinate and nicotinamide metabolism: 10, 9
- Pentose and glucuronate interconversions: 9, 11
- Terpenoid backbone biosynthesis: 9, 10
- Lysine biosynthesis: 8, 6
- Propanoate metabolism: 8, 11
- Vitamin B6 metabolism: 8, 6
- Peptidoglycan biosynthesis: 7, 5
- Thiamine metabolism: 7, 8
- Phenylalanine, tyrosine and tryptophan biosynthesis: 7, 9
- Fructose and mannose metabolism: 7, 12
- Glyoxylate and dicarboxylate metabolism: 7, 10
- Naphthalene degradation: 7, 3
- Ubiquinone and other terpenoid-quinone biosynthesis: 7, 5
- Primary bile acid biosynthesis: 6, 3
- Fatty acid elongation: 6, 1
- Inositol phosphate metabolism: 6, 7
- Anthocyanin biosynthesis: 6, 1
- Glutathione metabolism: 5, 6
- Streptomycin biosynthesis: 5, 6
- Butanoate metabolism: 5, 4
- Sphingolipid metabolism: 4, 5
- Methane metabolism: 4, 8
- Atrazine degradation: 4, 2
- Retinol metabolism: 4, 3
- Folate biosynthesis: 4, 2
- Citrate cycle (TCA cycle): 3, 2
- beta-Alanine metabolism: 3, 4
- Glycerolipid metabolism: 3, 5
- Ascorbate and aldarate metabolism: 3, 4
- Taurine and hypotaurine metabolism: 3, 4
- Geraniol degradation: 3, 1
- Riboflavin metabolism: 3, 2
- Carbon fixation in photosynthetic organisms: 3, 5
- Chloroalkane and chloroalkene degradation: 3, 3
- Drug metabolism - cytochrome P450: 3, 2
- Tryptophan metabolism: 3, 2
- D-Glutamine and D-glutamate metabolism: 3, 3
- Limonene and pinene degradation: 2, 1
- glycerol-3-phosphate to cytochrome bo oxidase electron transfer: 2, 1
- Phenylalanine metabolism: 2, 5
- Fatty Acid Degradation: 2, 3
- Steroid biosynthesis: 2, 1
- Arachidonic acid metabolism: 2, 1
- Ether lipid metabolism: 2, 1
- Polycyclic aromatic hydrocarbon degradation: 2, 1
- Lysine degradation: 2, 1
- D-Alanine metabolism: 2, 2
- Carotenoid biosynthesis: 2, 2
- Glycosphingolipid biosynthesis - ganglio series: 2, 2
- Benzoate degradation: 2, 2
- long-chain fatty acid activation: 2, 1
- Drug metabolism - other enzymes: 2, 2
- C5-Branched dibasic acid metabolism: 2, 2
- Tyrosine metabolism: 2, 5
- superpathway of chorismate metabolism: 2, 0
- Biosynthesis of siderophore group nonribosomal peptides: 1, 1
- S-adenosyl-L-methionine cycle I: 1, 1
- superpathway of purines degradation in plants: 1, 1
- superpathway of (Kdo)2-lipid A biosynthesis: 1, 1
- (aminomethyl)phosphonate degradation: 1, 2
- Phosphonate and phosphinate metabolism: 1, 1
- 2-deoxy-D-glucose 6-phosphate degradation: 1, 1
- pyruvate fermentation to opines: 1, 1
- fructan biosynthesis: 1, 2
- glycerol degradation I: 1, 2
- citrate lyase activation: 1, 1
- Clavulanic acid biosynthesis: 1, 1
- Synthesis and degradation of ketone bodies: 1, 1
- Lipoic acid metabolism: 1, 1
- succinoglycan biosynthesis: 1, 1
- Selenocompound metabolism: 1, 2
- superoxide radicals degradation: 1, 1
- Flavone and flavonol biosynthesis: 1, 1
- rubber biosynthesis: 1, 1
- Nitrogen metabolism: 1, 1
- sophoraflavanone G biosynthesis: 1, 1
- glycerol degradation V: 1, 3
- heterolactic fermentation: 1, 3
- ATP biosynthesis: 1, 5
- Lipopolysaccharide biosynthesis: 1, 1
- superpathway of methylglyoxal degradation: 1, 2
- dibenzothiophene desulfurization: 1, 2
- lactose degradation II: 1, 1
- Cyanoamino acid metabolism: 1, 1
- ophiobolin F biosynthesis: 1, 3
- Metabolism of xenobiotics by cytochrome P450: 1, 2
- vicianin bioactivation: 1, 1
- L-lysine biosynthesis V: 1, 1
- superpathway of cytosolic glycolysis (plants), pyruvate dehydrogenase and TCA cycle: 1, 1
- sedoheptulose bisphosphate bypass: 1, 2
- Polyketide sugar unit biosynthesis: 1, 1
- pentose phosphate pathway (oxidative branch) I: 1, 1
- 2'-deoxymugineic acid phytosiderophore biosynthesis: 1, 1
- superpathway of pentose and pentitol degradation: 1, 1
- enterobacterial common antigen biosynthesis: 1, 0
- poly(ribitol phosphate) wall teichoic acid biosynthesis I (B. subtilis): 1, 0

Biomass reaction GramPositiveBiomass auto biomass: 41.2914 ATP + 0.00793966 NAD + 0.00793966 NADP + 0.00793966 CoA + 0.00793966 FAD + 0.00793966 Pyridoxal phosphate + 0.00793966 S-Adenosyl-L-methionine + 0.261005 L-Glutamate + 0.00793966 Heme + 0.00793966 Mn2+ + 0.409331 Glycine + 0.00793966 Zn2+ + 0.267561 L-Alanine + 0.0424026 GTP + 0.323695 L-Lysine + 0.148326 L-Aspartate + 0.00793966 GSH + 0.00793966 Sulfate + 0.193398 L-Arginine + 0.0261242 CTP + 0.261005 L-Glutamine + 0.216753 L-Serine + 0.00793966 TPP + 0.00793966 Cu2+ + 0.113498 L-Methionine + 0.0282247 UTP + 0.00793966 Ca2+ + 0.0544956 L-Tryptophan + 0.176189 L-Phenylalanine + 41.257 H+ + 0.11104 L-Tyrosine + 0.056954 L-Cysteine + 0.00793966 Tetrahydrofolate + 0.00793966 Cl- + 0.34746 L-Leucine + 0.014367 dATP + 0.00793966 Putrescine + 0.0819482 L-Histidine + 0.161028 L-Proline + 0.148326 L-Asparagine + 0.00793966 Co2+ + 0.307716 L-Valine + 0.186842 L-Threonine + 0.00793966 Calomide + 0.00793966 10-Formyltetrahydrofolate + 0.00793966 K+ + 0.00793966 Riboflavin + 0.0125073 dGTP + 0.00793966 Mg + 0.00793966 Spermidine + 0.270429 L-Isoleucine + 0.00793966 5-Methyltetrahydrofolate + 0.0125073 dCTP + 0.014367 TTP + 0.00793966 Siroheme + 0.00180606 Bactoprenyl diphosphate + 0.00793966 Fe2+ + 0.00793966 fe3 + 0.00180606 tcam + 0.00793966 ACP + 0.00793966 2-Demethylmenaquinone 8 + 0.00793966 Menaquinone 8 + 0.00858713 phosphatidylethanolamine dioctadecanoyl + 0.00858713 Phosphatidylglycerol dioctadecanoyl + 0.00793966 Ubiquinone-8 + 0.00180606 Peptidoglycan polymer (n subunits) + 0.00180606 glycerol teichoic acid (n=45), linked, unsubstituted + 0.00180606 glycerol teichoic acid (n=45), linked, D-ala substituted + 0.00180606 glycerol teichoic acid (n=45), linked, glucose substituted + 0.00858713 Diisoheptadecanoylphosphatidylethanolamine + 0.00858713 Dianteisoheptadecanoylphosphatidylethanolamine + 0.00858713 Diisoheptadecanoylphosphatidylglycerol + 0.00858713 Dianteisoheptadecanoylphosphatidylglycerol + 0.00180606 Stearoyllipoteichoic acid (n=24), linked, unsubstituted + 0.00180606 Isoheptadecanoyllipoteichoic acid (n=24), linked, unsubstituted + 0.00180606 Anteisoheptadecanoyllipoteichoic acid (n=24), linked, unsubstituted + 0.00180606 Stearoyllipoteichoic acid (n=24), linked, glucose substituted + 0.00180606 Isoheptadecanoyllipoteichoic acid (n=24), linked, glucose substituted + 0.00180606 Anteisoheptadecanoyllipoteichoic acid (n=24), linked, glucose substituted + 0.00180606 Stearoyllipoteichoic acid (n=24), linked, N-acetyl-D-glucosamine + 0.00180606 Isoheptadecanoyllipoteichoic acid (n=24), linked, N-acetyl-D-glucosamine + 0.00180606 Anteisoheptadecanoyllipoteichoic acid (n=24), linked, N-acetyl-D-glucosamine + 0.00180606 Stearoyllipoteichoic acid (n=24), linked, D-alanine substituted + 0.00180606 Isoheptadecanoyllipoteichoic acid (n=24), linked, D-alanine substituted + 0.00180606 Anteisoheptadecanoyllipoteichoic acid (n=24), linked, D-alanine substituted + 0.00858713 Stearoylcardiolipin (B. subtilis) + 0.00858713 Isoheptadecanoylcardiolipin (B. subtilis) + 0.00858713 Anteisoheptadecanoylcardiolipin (B. subtilis) + Protein biosynthesis + DNA replication + RNA transcription => 45.354 H2O + 41.257 ADP + 41.2491 Phosphate + 0.184895 PPi + 0.00793966 Dimethylbenzimidazole + 0.00793966 Cobinamide + Biomass + 0.00793966 apo-ACP + 0.00722423 Peptidoglycan polymer (n-1 subunits)